Pentose phosphate pathway in Staphylococcus aureus LVP2
Subsystem of AGORA2 Staphylococcus aureus LVP2, a genome-scale metabolic model of Staphylococcus aureus LVP2, version 2.01. It holds 20 reactions and 19 genes.

reaction | equation | compartment | EC | gene rule | PMID
DRBK: Deoxyribokinase | ATP + 2-deoxy-D-ribose -> 2-deoxy-D-ribose 5-phosphate(2-) + ADP + H+ | cytosol | 2.7.1.15 | G349_RS0113450 | -
DRPAr: 2-Deoxy-D-ribose-5-phosphate acetaldehyde-lyase | 2-deoxy-D-ribose 5-phosphate(2-) <-> Acetaldehyde + Glyceraldehyde 3-phosphate | cytosol | 4.1.2.4 | G349_RS0102500 or G349_RS0112790 | -
TALA: Transaldolase | Glyceraldehyde 3-phosphate + Sedoheptulose 7-phosphate <-> D-Erythrose 4-phosphate + D-Fructose 6-phosphate | cytosol | 2.2.1.2 | 1278072.4.2617_41.peg | -
FBA3: Sedoheptulose 1,7-bisphosphate D-glyceraldehyde-3-phosphate-lyase | Sedoheptulose 1,7-bisphosphate <-> Dihydroxyacetone phosphate + D-Erythrose 4-phosphate | cytosol | 4.1.2.13 | G349_RS0102570 or G349_RS0103420 | -
TKT2: Transketolase | D-Erythrose 4-phosphate + D-xylulose 5-phosphate(2-) <-> D-Fructose 6-phosphate + Glyceraldehyde 3-phosphate | cytosol | 2.2.1.1 | 1278072.4.955_42.peg | -
TKT1: Transketolase | alpha-D-Ribose 5-phosphate + D-xylulose 5-phosphate(2-) <-> Glyceraldehyde 3-phosphate + Sedoheptulose 7-phosphate | cytosol | 2.2.1.1 | 1278072.4.955_42.peg | -
PFK_3: ATPSedoheptulose 7-phosphate 1-phosphotransferase | ATP + Sedoheptulose 7-phosphate -> ADP + H+ + Sedoheptulose 1,7-bisphosphate | cytosol | 2.7.1.11 | G349_RS0102080 | -
r0570: 2-Deoxy-D-Ribose 1-Phosphate 1, 5-Phosphomutase Ec:5.4.2.7 | 2-Deoxy-D-ribose 1-phosphate <-> 2-deoxy-D-ribose 5-phosphate(2-) | cytosol | 5.4.2.7 | G349_RS0112795 | -
G6PDH2: glucose 6-phosphate dehydrogenase | D-Glucose 6-phosphate + NADP+ -> 6-phospho-D-glucono-1,5-lactone + H+ + NADPH | cytosol | - | G349_RS0105965 | -
PGL: 6-Phosphogluconolactonase | 6-phospho-D-glucono-1,5-lactone + H2O -> 6-Phospho-D-gluconate + H+ | cytosol | 3.1.1.31 | 1278072.4.1891_32.peg | -
GND: Phosphogluconate Dehydrogenase | 6-Phospho-D-gluconate + NADP+ -> CO2 + NADPH + D-ribulose 5-phosphate(2-) | cytosol | 1.1.1.351, 1.1.1.44 | 1278072.4.1083_18.peg | -
RPE: Ribulose 5-Phosphate 3-Epimerase | D-ribulose 5-phosphate(2-) <-> D-xylulose 5-phosphate(2-) | cytosol | 5.1.3.1 | G349_RS0109675 | -
RPI: Ribose-5-Phosphate Isomerase | alpha-D-Ribose 5-phosphate <-> D-ribulose 5-phosphate(2-) | cytosol | 5.3.1.6 | G349_RS0107970 | -
GNK: gluconokinase | ATP + D-gluconate -> 6-Phospho-D-gluconate + ADP + H+ | cytosol | 2.7.1.12 | G349_RS0100335 | -
PPM: Phosphopentomutase | alpha-D-Ribose 1-phosphate <-> alpha-D-Ribose 5-phosphate | cytosol | 5.4.2.-, 5.4.2.2, 5.4.2.7 | G349_RS0112795 | -
PRPPS: Phosphoribosylpyrophosphate Synthetase | ATP + alpha-D-Ribose 5-phosphate <-> AMP + H+ + 5-Phospho-alpha-D-ribose 1-diphosphate | cytosol | 2.7.6.1 | G349_RS0114990 | -
RBK: Ribokinase | ATP + D-ribose -> ADP + H+ + alpha-D-Ribose 5-phosphate | cytosol | 2.7.1.15 | G349_RS0113450 | -
RBK_D: D-Ribulokinase | ATP + D-ribulose -> ADP + H+ + D-ribulose 5-phosphate(2-) | cytosol | 2.7.1.47 | G349_RS0110730 | -
RBK_L1: L-ribulokinase (L-ribulose) | ATP + L-Ribulose -> ADP + H+ + L-Ribulose 5-phosphate | cytosol | 2.7.1.16 | G349_RS0110730 | -
XYLTD_Dr: Xylitol Dehydrogenase (D-Xyulose-Forming) | NAD+ + xylitol <-> H+ + NADH + D-xylulose | cytosol | 1.1.1.9 | G349_RS0113360 or G349_RS0113380 | -